Pathway: Carbon fixation pathways in prokaryotes - Wolbachia endosymbiont of Delia radicum
KEGG pathway wej00720
Organism: Wolbachia endosymbiont of Delia radicum (Prokaryotes > Bacteria > Alphaproteobacteria > Wolbachia)
Derived from the reference map by orthology, which does not show that the pathway is active here.
Class: Metabolism > Energy metabolism

Reductive citrate cycle (Arnon-Buchanan cycle) (module M00173, partly present)
Step 1: Acetyl-CoA => Pyruvate. Reaction R01196 or R10866. No gene is listed for this step.
Step 2: Pyruvate => Phosphoenolpyruvate. ATP + Pyruvate + Orthophosphate <=> AMP + Phosphoenolpyruvate + Diphosphate (R00206, EC 2.7.9.1). Catalysed by pyruvate, orthophosphate dikinase: ppdK (L2227_00700).
Step 3: Phosphoenolpyruvate => Oxaloacetate. Reaction R00345. No gene is listed for this step.
Step 4: Oxaloacetate => (S)-Malate. (S)-Malate + NAD+ <=> Oxaloacetate + NADH + H+ (R00342, EC 1.1.1.37). Catalysed by malate dehydrogenase: mdh (L2227_05080).
Step 5: (S)-Malate <=> Fumarate. (S)-Malate <=> Fumarate + H2O (R01082, EC 4.2.1.2). Catalysed by fumarate hydratase, class II: fumC (L2227_02280).
Step 6: Fumarate <=> Succinate. Quinone + Succinate <=> Hydroquinone + Fumarate (R02164, EC 1.3.5.1). Catalysed by succinate dehydrogenase flavoprotein subunit: sdhA (L2227_00965); succinate dehydrogenase iron-sulfur subunit: L2227_07675; succinate dehydrogenase cytochrome b subunit: sdhC (L2227_07055); succinate dehydrogenase membrane anchor subunit: sdhD (L2227_07060).
Step 7: Succinate => Succinyl-CoA. ATP + Succinate + CoA <=> ADP + Orthophosphate + Succinyl-CoA (R00405, EC 6.2.1.5). Catalysed by succinyl-CoA synthetase alpha subunit: sucD (L2227_06000); succinyl-CoA synthetase beta subunit: sucC (L2227_06005).
Step 8: Succinyl-CoA => 2-Oxoglutarate. Reaction R01197. No gene is listed for this step.
Step 9: 2-Oxoglutarate => Isocitrate. Isocitrate + NADP+ <=> 2-Oxoglutarate + CO2 + NADPH + H+ (R00267, EC 1.1.1.42). Catalysed by isocitrate dehydrogenase: icd (L2227_07380).
Step 10: Isocitrate => cis-Aconitate. Isocitrate <=> cis-Aconitate + H2O (R01900, EC 4.2.1.3). Catalysed by aconitate hydratase A / 2-methylisocitrate dehydratase: acnA (L2227_06080).
Step 11: cis-Aconitate => Citrate. Citrate <=> cis-Aconitate + H2O (R01325, EC 4.2.1.3). Catalysed by aconitate hydratase A / 2-methylisocitrate dehydratase: acnA.
Step 12: Citrate => (3S)-Citryl-CoA. Reaction R01322. No gene is listed for this step.
Step 13: (3S)-Citryl-CoA => Oxaloacetate + Acetyl-CoA. Reaction R00354. No gene is listed for this step.

Further reactions
- 10-Formyltetrahydrofolate => 5,10-Methenyltetrahydrofolate. 5,10-Methenyltetrahydrofolate + H2O <=> 10-Formyltetrahydrofolate + H+ (R01655, EC 3.5.4.9). Catalysed by methylenetetrahydrofolate dehydrogenase (NADP+) / methenyltetrahydrofolate cyclohydrolase: folD (L2227_03135).
- 5,10-Methenyltetrahydrofolate => 5,10-Methylenetetrahydrofolate. 5,10-Methylenetetrahydrofolate + NADP+ <=> 5,10-Methenyltetrahydrofolate + NADPH (R01220, EC 1.5.1.5). Catalysed by methylenetetrahydrofolate dehydrogenase (NADP+) / methenyltetrahydrofolate cyclohydrolase: folD.
